A KEGG organism pathway
Organism: Bartonella tribocorum CIP 105476 (Prokaryotes > Bacteria > Alphaproteobacteria > Bartonella)
The steps and any description are KEGG's general ones. This genome's genes are matched to them by orthology.

## Reaction sequence 1
1. L-Aspartate => 4-Phospho-L-aspartate. ATP + L-Aspartate <=> ADP + 4-Phospho-L-aspartate (R00480, EC 2.7.2.4). Catalysed by aspartate kinase: lysC (BT_0613).
2. 4-Phospho-L-aspartate => L-Aspartate 4-semialdehyde. L-Aspartate 4-semialdehyde + Orthophosphate + NADP+ <=> 4-Phospho-L-aspartate + NADPH + H+ (R02291, EC 1.2.1.11). Catalysed by aspartate-semialdehyde dehydrogenase: asd (BT_1768).
3. L-Aspartate 4-semialdehyde => (2S,4S)-4-Hydroxy-2,3,4,5-tetrahydrodipicolinate. L-Aspartate 4-semialdehyde + Pyruvate <=> (2S,4S)-4-Hydroxy-2,3,4,5-tetrahydrodipicolinate + H2O (R10147, EC 4.3.3.7). Catalysed by 4-hydroxy-tetrahydrodipicolinate synthase: BT_0777.
4. (2S,4S)-4-Hydroxy-2,3,4,5-tetrahydrodipicolinate => 2,3,4,5-Tetrahydrodipicolinate. 2,3,4,5-Tetrahydrodipicolinate + NAD+ + H2O <=> (2S,4S)-4-Hydroxy-2,3,4,5-tetrahydrodipicolinate + NADH + H+ (R04198, EC 1.17.1.8). Catalysed by 4-hydroxy-tetrahydrodipicolinate reductase: dapB (BT_1893). Alternatively: 2,3,4,5-Tetrahydrodipicolinate + NADP+ + H2O <=> (2S,4S)-4-Hydroxy-2,3,4,5-tetrahydrodipicolinate + NADPH + H+ (R04199, EC 1.17.1.8). Catalysed by 4-hydroxy-tetrahydrodipicolinate reductase: dapB.
5. 2,3,4,5-Tetrahydrodipicolinate => N-Succinyl-2-L-amino-6-oxoheptanedioate. Succinyl-CoA + 2,3,4,5-Tetrahydrodipicolinate + H2O <=> CoA + N-Succinyl-2-L-amino-6-oxoheptanedioate (R04365, EC 2.3.1.117). Catalysed by 2,3,4,5-tetrahydropyridine-2,6-dicarboxylate N-succinyltransferase: dapD (BT_0075).
6. N-Succinyl-2-L-amino-6-oxoheptanedioate <=> N-Succinyl-LL-2,6-diaminoheptanedioate. N-Succinyl-LL-2,6-diaminoheptanedioate + 2-Oxoglutarate <=> N-Succinyl-2-L-amino-6-oxoheptanedioate + L-Glutamate (R04475, EC 2.6.1.17). Catalysed by acetylornithine/N-succinyldiaminopimelate aminotransferase: argD (BT_0115).
7. N-Succinyl-LL-2,6-diaminoheptanedioate => LL-2,6-Diaminoheptanedioate. N-Succinyl-LL-2,6-diaminoheptanedioate + H2O <=> Succinate + LL-2,6-Diaminoheptanedioate (R02734, EC 3.5.1.18). Catalysed by succinyl-diaminopimelate desuccinylase: dapE (BT_0051).
8. LL-2,6-Diaminoheptanedioate <=> meso-2,6-Diaminoheptanedioate (R02735, EC 5.1.1.7). Catalysed by diaminopimelate epimerase: dapF (BT_2682).
9. meso-2,6-Diaminoheptanedioate => L-Lysine. meso-2,6-Diaminoheptanedioate <=> L-Lysine + CO2 (R00451, EC 4.1.1.20). Catalysed by diaminopimelate decarboxylase: lysA (BT_2591).

## Further reactions
meso-2,6-Diaminoheptanedioate => UDP-N-acetylmuramoyl-L-alanyl-gamma-D-glutamyl-meso-2,6-diaminopimelate. ATP + UDP-N-acetylmuramoyl-L-alanyl-D-glutamate + meso-2,6-Diaminoheptanedioate <=> ADP + Orthophosphate + UDP-N-acetylmuramoyl-L-alanyl-gamma-D-glutamyl-meso-2,6-diaminopimelate (R02788, EC 6.3.2.13). Catalysed by UDP-N-acetylmuramoyl-L-alanyl-D-glutamate--2,6-diaminopimelate ligase: murE (BT_1596).
UDP-N-acetylmuramoyl-L-alanyl-gamma-D-glutamyl-meso-2,6-diaminopimelate => UDP-N-acetylmuramoyl-L-alanyl-D-glutamyl-6-carboxy-L-lysyl-D-alanyl-D-alanine. ATP + UDP-N-acetylmuramoyl-L-alanyl-gamma-D-glutamyl-meso-2,6-diaminopimelate + D-Alanyl-D-alanine <=> ADP + Orthophosphate + UDP-N-acetylmuramoyl-L-alanyl-D-glutamyl-6-carboxy-L-lysyl-D-alanyl-D-alanine (R04617, EC 6.3.2.10). Catalysed by UDP-N-acetylmuramoyl-tripeptide--D-alanyl-D-alanine ligase: murF (BT_1595).
L-Homoserine <=> L-Aspartate 4-semialdehyde. L-Homoserine + NAD+ <=> L-Aspartate 4-semialdehyde + NADH + H+ (R01773, EC 1.1.1.3). Catalysed by homoserine dehydrogenase: hom (BT_1379).
L-Homoserine <=> L-Aspartate 4-semialdehyde. L-Homoserine + NADP+ <=> L-Aspartate 4-semialdehyde + NADPH + H+ (R01775, EC 1.1.1.3). Catalysed by homoserine dehydrogenase: hom.

The pathway described above: Lysine biosynthesis - Bartonella tribocorum CIP 105476
KEGG pathway btr00300
Class: Metabolism > Amino acid metabolism

## Modules complete in this genome
Lysine biosynthesis, succinyl-DAP pathway, aspartate => lysine (M00016)
